Model Exported from COBRA Toolbox (emilpaulitz/PCM): Phylloquinone biosynthesis
Organism: an organism or community that the file does not name
11 reactions and 4 genes.

1. (1R,6R)-6-hydroxy-2-succinylcyclohexa-2,4-diene-1-carboxylate hydrolyase (2-succinylbenzoate-forming) (R04031), EC 4.2.1.113
   (1R,6R)-6-Hydroxy-2-succinylcyclohexa-2,4-diene-1-carboxylate -> H2O, water + 2-Succinylbenzoate  (chloroplast)
   Genes: At1g68890/At1g68900
   Note: Imported from aragem model, gpr from Uniprot

2. R12254
   O2, oxygen + 2 1,4-Dihydroxy-2-naphthoate <-> 2 H2O, water + 2 2-Carboxy-1,4-naphthoquinone  (chloroplast)
   Genes: unknown gene
   Note: Modified to account for stoichiometry; Mechanism unknown

3. 1,4-dihydroxy-2-naphthoyl-CoA hydrolase (R07262), EC 3.1.2.28
   H2O, water + 1,4-Dihydroxy-2-naphthoyl-CoA <-> CoA + 4 H+, proton + 1,4-Dihydroxy-2-naphthoate  (chloroplast)
   Genes: unknown gene

4. 2-succinyl-5-enolpyruvyl-6-hydroxy-3-cyclohexene-1-carboxylate synthase (R08165), EC 2.2.1.9
   alpha-Ketoglutarate, 2-Oxoglutarate + 2 H+, proton + Isochorismate -> CO2, carbon dioxide + 2-Succinyl-5-enolpyruvyl-6-hydroxy-3-cyclohexene-1-carboxylate  (chloroplast)
   Genes: At1g68890/At1g68900
   Note: Imported from aragem model, gpr from Uniprot

5. 2-succinyl-6-hydroxy-2,4-cyclohexadiene-1-carboxylate synthase (R08166), EC 4.2.99.20
   2-Succinyl-5-enolpyruvyl-6-hydroxy-3-cyclohexene-1-carboxylate -> Pyruvate + H+, proton + (1R,6R)-6-Hydroxy-2-succinylcyclohexa-2,4-diene-1-carboxylate  (chloroplast)
   Genes: At1g68890/At1g68900
   Note: Imported from aragem model, gpr from Uniprot

6. O-succinylbenzoate:CoA ligase (AMP-forming) (R04030), EC 6.2.1.26
   Adenosine 5-triphosphate + CoA + 3 H+, proton + 2-Succinylbenzoate -> Diphosphate, Pyrophosphate + Adenosine 5-monophosphate + 2-Succinylbenzoyl-CoA  (chloroplast)
   Genes: At1g30520
   Note: Imported from aragem model, gpr from Uniprot

7. 4-(2-carboxyphenyl)-4-oxobutanoyl-CoA dehydratase (cyclizing) (R07263), EC 4.1.3.36
   2-Succinylbenzoyl-CoA -> H2O, water + 1,4-Dihydroxy-2-naphthoyl-CoA  (chloroplast)
   Genes: GRMZM2G060156_T01.CDS or GRMZM2G060156_T02.CDS
   Note: Evidence and GPR from Uniprot or BRENDA

8. dithiothreitol reductase; mechanism unknown; required forphylloquinone biosynthesis (red_dThThr_h)
   NADPH + H+, proton + Oxidized dithiothreitol -> NADP+ + Dithiothreitol  (chloroplast)

9. phylloquinone:oxidized-dithiothreitol oxidoreductase (R03511), EC 1.17.4.4
   Vitamin K1 epoxide + Dithiothreitol -> H2O, water + Phylloquinone + Oxidized dithiothreitol  (chloroplast)
   Genes: unknown gene

10. peptidyl-glutamate 4-carboxylase (2-methyl-3-phytyl-1,4-naphthoquinone-epoxidizing) (R05144), EC 4.1.1.90
   O2, oxygen + CO2, carbon dioxide + Phylloquinol + Gla protein precursor -> H2O, water + Vitamin K1 epoxide + Gla protein  (chloroplast)
   Genes: unknown gene

11. recycling of Gla protein precursor; mechanism unknown; required for phylloquinone biosynthesis (glaProt_h)
   Gla protein -> CO2, carbon dioxide + Gla protein precursor  (chloroplast)

Genes: At1g68890/At1g68900, At1g30520, GRMZM2G060156_T01.CDS, GRMZM2G060156_T02.CDS